KBase model GCF_000236665.1: Vitamin B6 metabolism
Organism: Azospira oryzae PS
6 reactions and 6 genes.
The model file names no subsystems; reactions are grouped by the subsystem or pathway that their identifiers have in BiGG, VMH, KEGG or MetaCyc, so a group may be only a fragment of its pathway.

- 1-deoxy-D-xylulose5-phosphate + 3-Amino-2-oxopropyl phosphate => 2 H2O + Phosphate + H+ + Pyridoxine phosphate in the cytosol. pyridoxine 5'-phosphate synthase (EC 2.6.99.2), encoded by DSUI_RS12000.
- H2O + NAD + D-Erythrose4-phosphate => NADH + 2 H+ + 4-Phosphoerythronate in the cytosol. D-erythrose 4-phosphate:NAD+ oxidoreductase (EC 1.2.1.72), encoded by DSUI_RS07600 or DSUI_RS07590.
- NAD + 4-(Phosphonooxy)-threonine <=> NADH + H+ + 2-Amino-3-oxo-4-phosphonooxybutyrate in the cytosol. NAD-dependent threonine 4-phosphate dehydrogenase (EC 1.1.1.262), encoded by DSUI_RS07725.
- H2O + 4-(Phosphonooxy)-threonine => Phosphate + 4-Hydroxy-L-threonine in the cytosol. O-Phospho-4-hydroxy-L-threonine phospho-lyase (adding water) (EC 4.2.3.1), encoded by DSUI_RS14200.
- 2-Oxoglutarate + 4-(Phosphonooxy)-threonine <=> L-Glutamate + 2-Oxo-3-hydroxy-4-phosphobutanoate in the cytosol. O-Phospho-4-hydroxy-L-threonine:2-oxoglutarate aminotransferase (EC 2.6.1.52), encoded by DSUI_RS09445.
- L-Glutamine + Glyceraldehyde3-phosphate + D-Ribulose5-phosphate => 3 H2O + Phosphate + Pyridoxal phosphate + L-Glutamate + H+ in the cytosol. Pyridoxal 5-phosphate synthase, no gene assigned.